hydrogen sulfide biosynthesis II (mammalian) in Ectocarpus
Subsystem of 16bestgem Ectocarpus sp6 SP, a genome-scale metabolic model of Ectocarpus. It holds 5 reactions and 9 genes.

reaction | equation | compartment | EC | gene rule | PMID
L-Homocysteine hydrogen-sulfide-lyase (deaminating) | H2O + L-homocysteine → hydrogen sulfide + 2-oxobutanoate + ammonium | cytosol | - | Ecto_sp6_S_contig12_2079_1 | -
L-Serine hydro-lyase (adding homocysteine) | H2O + L-cysteine ⇌ L-serine + hydrogen sulfide | cytosol | - | (Ecto_sp6_S_contig89_17921_1) or (Ecto_sp6_S_contig4_11602_1) | -
cystathionine gamma-lyase | L-cysteine + H2O → pyruvate + hydrogen sulfide + ammonium | cytosol | - | (Ecto_sp6_S_contig90_18344_1) or (Ecto_sp6_S_contig40_11680_1) or (Ecto_sp6_S_contig32_9651_1 and Ecto_sp6_S_contig71_16277_1 and Ecto_sp6_S_contig71_16269_1) or (Ecto_sp6_S_contig34_10177_1) or (Ecto_sp6_S_contig12_2079_1) | -
RXN66-534 | 2 L-cysteine → hydrogen sulfide + lanthionine | cytosol | - | (Ecto_sp6_S_contig89_17921_1) or (Ecto_sp6_S_contig4_11602_1) | -
RXN66-562 | L-cysteine + L-homocysteine → L-cystathionine + hydrogen sulfide | cytosol | - | (Ecto_sp6_S_contig89_17921_1) or (Ecto_sp6_S_contig4_11602_1) | -

Genes: Ecto_sp6_S_contig12_2079_1, Ecto_sp6_S_contig90_18344_1, Ecto_sp6_S_contig40_11680_1, Ecto_sp6_S_contig32_9651_1, Ecto_sp6_S_contig71_16277_1, Ecto_sp6_S_contig71_16269_1, Ecto_sp6_S_contig34_10177_1, Ecto_sp6_S_contig89_17921_1, Ecto_sp6_S_contig4_11602_1